Chlamydia trachomatis D/UW-3/CX SEED model (ModelSEED/ProjectNotebooks): genome-scale metabolic model of Chlamydia trachomatis
File Chlamydia trachomatis DUW-3CX.xml in the GitHub repository ModelSEED/ProjectNotebooks.

The model has 593 reactions, 650 metabolites and 283 genes. Metabolites by compartment: cytosol 545, extracellular 105.

Subsystems (reactions, genes):
- Reactions with no subsystem: 363, 174
- Exchange and demand reactions: 53, 0
- Fatty Acid Biosynthesis FASII: 33, 13
- pyrimidine conversions: 15, 8
- Heme and Siroheme Biosynthesis: 9, 8
- Folate Biosynthesis: 9, 6
- KDO2-Lipid A biosynthesis: 9, 8
- Mevalonate Branch of Isoprenoid Biosynthesis: 9, 7
- Riboflavin, FMN and FAD metabolism: 8, 5
- TCA Cycle: 8, 12
- Common Pathway For Synthesis of Aromatic Compounds (DAHP synthase to chorismate): 7, 6
- Formaldehyde assimilation: Ribulose monophosphate pathway: 6, 5
- Pentose phosphate pathway: 5, 4
- Glycolysis and Gluconeogenesis: 5, 6
- Lysine Biosynthesis DAP Pathway: 4, 4
- Purine conversions: 4, 3
- Tryptophan synthesis: 4, 3
- Pyruvate metabolism II: acetyl-CoA, acetogenesis from pyruvate: 3, 3
- Isoprenoid Biosynthesis: 3, 2
- MLST: 3, 2
- Ubiquinone Biosynthesis: 3, 4
- Branched-Chain Amino Acid Biosynthesis: 2, 1
- Sialic Acid Metabolism: 2, 2
- Threonine and Homoserine Biosynthesis: 2, 2
- Glycerol and Glycerol-3-phosphate Uptake and Utilization: 2, 1
- Carotenoids: 2, 1
- Pyruvate metabolism I: anaplerotic reactions, PEP: 2, 2
- Coenzyme A Biosynthesis: 1, 1
- One-carbon metabolism by tetrahydropterines: 1, 1
- Sucrose Metabolism: 1, 1
- Methicillin resistance in Staphylococci: 1, 1
- D-ribose utilization: 1, 1
- Pyridoxin (Vitamin B6) Biosynthesis: 1, 1
- Nudix proteins (nucleoside triphosphate hydrolases): 1, 1
- Calvin-Benson cycle: 1, 1
- Serine-glyoxylate cycle: 1, 1
- Polyamine Metabolism: 1, 1
- Menaquinone and Phylloquinone Biosynthesis: 1, 1
- tRNA processing: 1, 5
- Leucine Degradation and HMG-CoA Metabolism: 1, 1
- Glu-tRNA(Gln) transamidation: 1, 1
- Glutamine, Glutamate, Aspartate and Asparagine Biosynthesis: 1, 1
- Glycolate, glyoxylate interconversions: 1, 1
- Entner-Doudoroff Pathway: 1, 1
- Biotin biosynthesis: 1, 2

Biomass reaction Biomass: 40 H2O + 40 ATP + 3.97519e-06 NAD + 3.55139e-06 NADP + 3.44448e-06 CoA + 1.49522e-05 PPi + 3.36089e-06 FAD + 1.06975e-05 Pyridoxal phosphate + 6.59544e-06 S-Adenosyl-L-methionine + 7.60572e-06 AMP + 4.28596e-06 Heme + 4.78469e-05 Mn2+ + 5.9673e-06 GDP + 4.04858e-05 Zn2+ + 5.06073e-06 GTP + 8.17261e-06 CMP + 2.74123e-05 Sulfate + 5.48246e-06 CTP + 4.17711e-05 Cu2+ + 6.57895e-05 Ca2+ + 5.94036e-06 Tetrahydrofolate + 6.56254e-06 CDP + 7.5188e-05 Cl- + 2.92398e-05 Putrescine + 7.26956e-06 GMP + 4.4603e-05 Co2+ + 5.58722e-06 10-Formyltetrahydrofolate + 6.74764e-05 K+ + 6.99888e-06 Riboflavin + 0.000109649 Mg + 1.77809e-05 Spermidine + 5.75838e-06 5-Methyltetrahydrofolate + 6.76407e-05 Bactoprenyl diphosphate + 4.69925e-05 Fe2+ + 4.69925e-05 fe3 + 0.025 DNA + 0.05 mRNA + 0.5 Protein + 7.37137e-06 ACP + 1.49844e-05 core oligosaccharide lipid A + 3.62476e-06 Ubiquinone-8 + 3.15338e-05 Peptidoglycan polymer (n subunits) => 40 ADP + 40 Phosphate + 40 H+ + Biomass + 7.37137e-06 apo-ACP + 3.15338e-05 Peptidoglycan polymer (n-1 subunits)